Reactions with no subsystem in Escherichia coli str. K-12 substr. MG1655
Subsystem of model (KeitaS/drug), a genome-scale metabolic model of Escherichia coli str. K-12 substr. MG1655. It holds 2 reactions.

1. E. coli biomass objective function (iJO1366) - WT - with 53.95 GAM estimate
   0.002288 Phosphatidylglycerol (dioctadec-11-enoyl, n-C18:1) [cytoplasm] + 0.180021 L-Phenylalanine [cytoplasm] + 0.000223 Protoheme [cytoplasm] + 0.595297 Glycine [cytoplasm] + 0.214798 L-Proline [cytoplasm] + 0.03327 Putrescine [cytoplasm] + 0.000223 Pyridoxal 5'-phosphate [cytoplasm] + 0.000223 Ubiquinol-8 [cytoplasm] + 0.000223 Riboflavin [cytoplasm] + 0.209684 L-Serine [cytoplasm] + 0.154187 Glycogen [cytoplasm] + 0.000223 Siroheme [cytoplasm] + 0.004126 Sulfate [cytoplasm] + 0.006744 Spermidine [cytoplasm] + 9.8e-05 Succinyl-CoA [cytoplasm] + 0.000223 5,6,7,8-Tetrahydrofolate [cytoplasm] + 0.000223 Thiamine diphosphate [cytoplasm] + 0.000223 Reduced glutathione [cytoplasm] + 0.246506 L-Threonine [cytoplasm] + 0.055234 L-Tryptophan [cytoplasm] + 0.133993 L-Tyrosine [cytoplasm] + 5.5e-05 Undecaprenyl diphosphate [cytoplasm] + 0.140101 UTP [cytoplasm] + 0.411184 L-Valine [cytoplasm] + 0.209121 GTP [cytoplasm] + 0.000324 Zinc [cytoplasm] + 0.008151 core oligosaccharide lipid A [extracellular] + 0.002944 cardiolipin (tetrahexadecanoyl, n-C16:0) [periplasm] + 0.00229 cardiolipin (tetrahexadec-9-enoyl, n-C16:1) [periplasm] + 0.00118 cardiolipin (tetraoctadec-11-enoyl, n-C18:1) [periplasm] + 0.001345 two linked disacharide tripeptide murein units (uncrosslinked, middle of chain) [periplasm] + 48.7529 H2O [cytoplasm] + 0.000605 two disacharide linked murein units, tripeptide crosslinked tetrapeptide (A2pm->D-ala) (middle of chain) [periplasm] + 0.005381 two linked disacharide tetrapeptide murein units (uncrosslinked, middle of chain) [periplasm] + 0.005448 two disacharide linked murein units, tetrapeptide corsslinked tetrapeptide (A2pm->D-ala) (middle of chain) [periplasm] + 0.000673 three disacharide linked murein units (tetrapeptide crosslinked tetrapeptide (A2pm->D-ala) & tetrapeptide corsslinked tetrapeptide (A2pm->D-ala)) (middle of chain) [periplasm] + 0.031798 phosphatidylethanolamine (dihexadecanoyl, n-C16:0) [periplasm] + 2.5e-05 [2Fe-2S] iron-sulfur cluster [cytoplasm] + 0.024732 phosphatidylethanolamine (dihexadec-9enoyl, n-C16:1) [periplasm] + 0.001961 Phosphatidylglycerol (dioctadec-11-enoyl, n-C18:1) [periplasm] + 0.000248 [4Fe-4S] iron-sulfur cluster [cytoplasm] + 0.012747 phosphatidylethanolamine (dioctadec-11-enoyl, n-C18:1) [periplasm] + 0.000223 5-Methyltetrahydrofolate [cytoplasm] + 0.004892 Phosphatidylglycerol (dihexadecanoyl, n-C16:0) [periplasm] + 0.000279 Acetyl-CoA [cytoplasm] + 0.003805 Phosphatidylglycerol (dihexadec-9-enoyl, n-C16:1) [periplasm] + 0.000223 Adenosylcobalamin [cytoplasm] + 0.000223 Heme O [cytoplasm] + 0.499149 L-Alanine [cytoplasm] + 0.092056 L-Histidine [cytoplasm] + 0.000223 S-Adenosyl-L-methionine [cytoplasm] + 0.282306 L-Isoleucine [cytoplasm] + 0.28742 L-Arginine [cytoplasm] + 0.234232 L-Asparagine [cytoplasm] + 0.437778 L-Leucine [cytoplasm] + 0.234232 L-Aspartate [cytoplasm] + 3e-06 lipoate (protein bound) [cytoplasm] + 54.12 ATP [cytoplasm] + 0.333448 L-Lysine [cytoplasm] + 0.000116 bis-molybdopterin guanine dinucleotide [cytoplasm] + 3.1e-05 Malonyl-CoA [cytoplasm] + 2e-06 Biotin [cytoplasm] + 0.149336 L-Methionine [cytoplasm] + 0.004952 Calcium [cytoplasm] + 0.008253 magnesium [cytoplasm] + 0.000223 chorismate [cytoplasm] + 0.000223 5,10-Methylenetetrahydrofolate [cytoplasm] + 0.004952 Chloride [cytoplasm] + 0.000658 Mn2+ [cytoplasm] + 0.000168 Coenzyme A [cytoplasm] + 7e-06 Molybdate [cytoplasm] + 2.4e-05 Co2+ [cytoplasm] + 7e-06 molybdopterin cytosine dinucleotide [cytoplasm] + 0.129799 CTP [cytoplasm] + 7e-06 molybdopterin guanine dinucleotide [cytoplasm] + 0.18569 potassium [cytoplasm] + 0.000674 Cu2+ [cytoplasm] + 0.000223 Menaquinol 8 [cytoplasm] + 0.000223 10-Formyltetrahydrofolate [cytoplasm] + 0.088988 L-Cysteine [cytoplasm] + 0.001787 Nicotinamide adenine dinucleotide [cytoplasm] + 0.024805 dATP [cytoplasm] + 4.5e-05 Nicotinamide adenine dinucleotide - reduced [cytoplasm] + 0.025612 dCTP [cytoplasm] + 0.000112 Nicotinamide adenine dinucleotide phosphate [cytoplasm] + 0.025612 dGTP [cytoplasm] + 0.000335 Nicotinamide adenine dinucleotide phosphate - reduced [cytoplasm] + 0.024805 dTTP [cytoplasm] + 0.012379 Ammonium [cytoplasm] + 0.000223 Enterochelin [cytoplasm] + 0.000307 nickel [cytoplasm] + 0.000223 Flavin adenine dinucleotide oxidized [cytoplasm] + 0.012366 phosphatidylethanolamine (dihexadecanoyl, n-C16:0) [cytoplasm] + 0.006388 Fe2+ [cytoplasm] + 0.009618 phosphatidylethanolamine (dihexadec-9enoyl, n-C16:1) [cytoplasm] + 0.007428 Fe3+ [cytoplasm] + 0.004957 phosphatidylethanolamine (dioctadec-11-enoyl, n-C18:1) [cytoplasm] + 0.004439 Phosphatidylglycerol (dihexadec-9-enoyl, n-C16:1) [cytoplasm] + 0.255712 L-Glutamine [cytoplasm] + 0.005707 Phosphatidylglycerol (dihexadecanoyl, n-C16:0) [cytoplasm] + 0.255712 L-Glutamate [cytoplasm] + 0.000223 2-Demethylmenaquinol 8 [cytoplasm] => 53.95 ADP [cytoplasm] + 53.9459 Phosphate [cytoplasm] + 53.95 H+ [cytoplasm] + 0.749831 Diphosphate [cytoplasm]

2. E. coli biomass objective function (iJO1366) - core - with 53.95 GAM estimate
   0.185265 L-Phenylalanine [cytoplasm] + 54.1248 ATP [cytoplasm] + 0.000223 Protoheme [cytoplasm] + 0.045946 phosphatidylethanolamine (dihexadecanoyl, n-C16:0) [periplasm] + 0.221055 L-Proline [cytoplasm] + 0.000223 Pyridoxal 5'-phosphate [cytoplasm] + 0.000223 Riboflavin [cytoplasm] + 0.215792 L-Serine [cytoplasm] + 0.000223 Siroheme [cytoplasm] + 0.004338 Sulfate [cytoplasm] + 0.000223 5,6,7,8-Tetrahydrofolate [cytoplasm] + 0.013894 two disacharide linked murein units, pentapeptide crosslinked tetrapeptide (A2pm->D-ala) (middle of chain) [periplasm] + 0.000223 Thiamine diphosphate [cytoplasm] + 2e-06 Biotin [cytoplasm] + 0.253687 L-Threonine [cytoplasm] + 0.056843 L-Tryptophan [cytoplasm] + 0.137896 L-Tyrosine [cytoplasm] + 5.5e-05 Undecaprenyl diphosphate [cytoplasm] + 0.144104 UTP [cytoplasm] + 0.423162 L-Valine [cytoplasm] + 0.000341 Zinc [cytoplasm] + 0.612638 Glycine [cytoplasm] + 2.6e-05 [2Fe-2S] iron-sulfur cluster [cytoplasm] + 0.02106 phosphatidylethanolamine (dihexadec-9enoyl, n-C16:1) [periplasm] + 0.00026 [4Fe-4S] iron-sulfur cluster [cytoplasm] + 0.215096 GTP [cytoplasm] + 48.6015 H2O [cytoplasm] + 0.513689 L-Alanine [cytoplasm] + 0.000576 Coenzyme A [cytoplasm] + 0.000223 S-Adenosyl-L-methionine [cytoplasm] + 0.094738 L-Histidine [cytoplasm] + 0.295792 L-Arginine [cytoplasm] + 0.195193 potassium [cytoplasm] + 0.241055 L-Asparagine [cytoplasm] + 0.241055 L-Aspartate [cytoplasm] + 0.343161 L-Lysine [cytoplasm] + 0.290529 L-Isoleucine [cytoplasm] + 0.019456 KDO(2)-lipid IV(A) [extracellular] + 0.000223 2-Octaprenyl-6-hydroxyphenol [cytoplasm] + 0.153686 L-Methionine [cytoplasm] + 0.005205 Calcium [cytoplasm] + 0.008675 magnesium [cytoplasm] + 0.007808 Fe3+ [cytoplasm] + 0.000223 5,10-Methylenetetrahydrofolate [cytoplasm] + 0.005205 Chloride [cytoplasm] + 0.000691 Mn2+ [cytoplasm] + 7e-06 Molybdate [cytoplasm] + 0.000122 bis-molybdopterin guanine dinucleotide [cytoplasm] + 2.5e-05 Co2+ [cytoplasm] + 0.133508 CTP [cytoplasm] + 0.000709 Cu2+ [cytoplasm] + 0.26316 L-Glutamine [cytoplasm] + 0.09158 L-Cysteine [cytoplasm] + 0.001831 Nicotinamide adenine dinucleotide [cytoplasm] + 0.026166 dATP [cytoplasm] + 0.027017 dCTP [cytoplasm] + 0.000447 Nicotinamide adenine dinucleotide phosphate [cytoplasm] + 0.027017 dGTP [cytoplasm] + 0.026166 dTTP [cytoplasm] + 0.013013 Ammonium [cytoplasm] + 0.450531 L-Leucine [cytoplasm] + 0.000323 nickel [cytoplasm] + 0.26316 L-Glutamate [cytoplasm] + 0.000223 Flavin adenine dinucleotide oxidized [cytoplasm] + 0.017868 phosphatidylethanolamine (dihexadecanoyl, n-C16:0) [cytoplasm] + 0.006715 Fe2+ [cytoplasm] + 0.054154 phosphatidylethanolamine (dihexadec-9enoyl, n-C16:1) [cytoplasm] + 0.000223 10-Formyltetrahydrofolate [cytoplasm] => 53.95 ADP [cytoplasm] + 53.95 H+ [cytoplasm] + 0.773903 Diphosphate [cytoplasm] + 53.9457 Phosphate [cytoplasm]